One subsystem of AGORA2 Klebsiella pneumoniae subsp pneumoniae KPNIH18, a genome-scale metabolic model of Klebsiella pneumoniae subsp pneumoniae KPNIH18, version 2.01: 37 reactions and 97 genes.
Reactions are grouped by the subsystem they have in other AGORA2 strains.

1. 6-phospho-beta-glucosidase, EC 3.2.1.86
   Water + Salicin 6-phosphate -> 2-(Hydroxymethyl)phenol + D-Glucose 6-phosphate  (cytoplasm)
   Genes: WP_002916322.1 or WP_002912837.1 or KPNIH18_RS13370 or KPNIH18_RS18070 or WP_002914881.1 or WP_002914970.1 or KPNIH18_RS05395 or KPNIH18_RS13530 or KPNIH18_RS26190 or WP_002901977.1 or KPNIH18_RS27405 or WP_004148093.1 or WP_002895865.1 or WP_002886908.1 or KPNIH18_RS08965 or WP_002913829.1
   MetaNetX MNXR68225

2. alpha-D-Glucose 6-phosphate ketol-isomerase, EC 5.3.1.9
   D-Glucose 6-phosphate <-> beta-D-glucose 6-phosphate  (cytoplasm)
   Genes: WP_002884631.1 or KPNIH18_RS11680
   MetaNetX MNXR69084

3. beta-D-Glucose 6-phosphate ketol-isomerase, EC 5.3.1.9
   beta-D-glucose 6-phosphate <-> D-Fructose 6-phosphate  (cytoplasm)
   Genes: KPNIH18_RS11680 or WP_002884631.1
   MetaNetX MNXR82946

4. Phosphofructokinase, EC 2.7.1.11
   ATP + D-Fructose 6-phosphate -> ADP + D-Fructose 1,6-bisphosphate + proton  (cytoplasm)
   Genes: 1128952.3.2752_23.peg or 1128952.3.3621_22.peg or 1128952.3.3652_22.peg
   MetaNetX MNXR102507

5. Fructose-Bisphosphate Aldolase, EC 4.1.2.13
   D-Fructose 1,6-bisphosphate <-> Dihydroxyacetone phosphate + Glyceraldehyde 3-phosphate  (cytoplasm)
   Genes: 1128952.3.1199_5.peg or 1128952.3.1993_5.peg or 1128952.3.60_4.peg
   Rhea 14732; KEGG R01068; MetaNetX MNXR99459

6. Triose-Phosphate Isomerase, EC 5.3.1.1
   Dihydroxyacetone phosphate <-> Glyceraldehyde 3-phosphate  (cytoplasm)
   Genes: 1128952.3.4348_45.peg
   KEGG R01015; MetaNetX MNXR104918

7. Glyceraldehyde-3-Phosphate Dehydrogenase, EC 1.2.1.12, 1.2.1.59
   Glyceraldehyde 3-phosphate + Nicotinamide adenine dinucleotide + hydrogenphosphate <-> 3-Phospho-D-glyceroyl phosphate + proton + Nicotinamide adenine dinucleotide - reduced  (cytoplasm)
   Rhea 10303; KEGG R01061; MetaNetX MNXR100040

8. Acylphosphatase, EC 3.6.1.7
   3-Phospho-D-glyceroyl phosphate + Water -> 3-Phospho-D-glycerate + proton + hydrogenphosphate  (cytoplasm)
   Genes: KPNIH18_RS07180
   KEGG R01515; MetaNetX MNXR95410

9. Phosphoglycerate Kinase, EC 2.7.2.3
   3-Phospho-D-glycerate + ATP <-> 3-Phospho-D-glyceroyl phosphate + ADP  (cytoplasm)
   Genes: 1128952.3.1992_30.peg
   Rhea 14804; KEGG R01512; MetaNetX MNXR102538

10. D-Glyceraldehyde-3-phosphate:NADP+ oxidoreductase(phosphorylating), EC 1.2.1.13, 1.2.1.59
   Glyceraldehyde 3-phosphate + Nicotinamide adenine dinucleotide phosphate + hydrogenphosphate <-> 3-Phospho-D-glyceroyl phosphate + proton + Nicotinamide adenine dinucleotide phosphate - reduced  (cytoplasm)
   Genes: 1128952.3.5086_12.peg
   MetaNetX MNXR50925

11. Phosphoglycerate Mutase, EC 5.4.2.1, 5.4.2.11, 5.4.2.12
   D-Glycerate 2-phosphate <-> 3-Phospho-D-glycerate  (cytoplasm)
   Genes: 1128952.3.1407_33.peg or 1128952.3.1903_33.peg or 1128952.3.4097_33.peg or 1128952.3.4471_34.peg
   Rhea 15904; KEGG R01518; MetaNetX MNXR102547

12. Fructose-Bisphosphatase, EC 3.1.3.11
   D-Fructose 1,6-bisphosphate + Water -> D-Fructose 6-phosphate + hydrogenphosphate  (cytoplasm)
   Genes: 1128952.3.3031_8.peg or 1128952.3.4352_10.peg
   MetaNetX MNXR99465

13. Glucose-6-Phosphate Isomerase, EC 5.3.1.9
   D-Glucose 6-phosphate <-> D-Fructose 6-phosphate  (cytoplasm)
   Genes: 1128952.3.3350_27.peg
   MetaNetX MNXR102535

14. Phosphoglucomutase, EC 5.4.2.2, 5.4.2.5, 5.4.2.8
   D-Glucose 1-phosphate <-> D-Glucose 6-phosphate  (cytoplasm)
   Genes: KPNIH18_RS18860
   KEGG R08639; MetaNetX MNXR102548

15. Salicin 6 phosphate glucohydrolase, EC 3.2.1.86
   Water + Salicin 6-phosphate -> 2-(Hydroxymethyl)phenol + beta-D-glucose 6-phosphate  (cytoplasm)
   Genes: KPNIH18_RS23705 or KPNIH18_RS08965 or WP_002913829.1 or WP_002895865.1 or WP_004148093.1 or WP_002886908.1 or WP_002901977.1 or KPNIH18_RS27405 or KPNIH18_RS13370 or WP_002912837.1 or WP_002916322.1 or KPNIH18_RS18070 or WP_002914881.1 or KPNIH18_RS26190 or KPNIH18_RS13530 or KPNIH18_RS05395 or WP_002914970.1 or KPNIH18_RS27405 or WP_002901977.1 or WP_002914881.1 or KPNIH18_RS26190 or WP_002914970.1 or KPNIH18_RS05395 or KPNIH18_RS13530 or WP_002912837.1 or KPNIH18_RS13370 or WP_002916322.1 or KPNIH18_RS18070 or KPNIH18_RS08965 or WP_002913829.1 or WP_002886908.1 or WP_002895865.1 or WP_004148093.1
   MetaNetX MNXR54928

16. Arbutin 6-phosphate glucohydrolase, EC 3.2.1.86
   Arbutin 6-phosphate + Water -> D-Glucose 6-phosphate + Hydroquinone  (cytoplasm)
   Genes: KPNIH18_RS08965 or WP_002913829.1 or WP_002886908.1 or WP_002895865.1 or WP_004148093.1 or KPNIH18_RS27405 or WP_002901977.1 or WP_002914881.1 or KPNIH18_RS05395 or KPNIH18_RS13530 or WP_002914970.1 or KPNIH18_RS26190 or WP_002916322.1 or WP_002912837.1 or KPNIH18_RS13370 or KPNIH18_RS18070
   MetaNetX MNXR80352

17. Arbutin 6-phosphate glucohydrolase, EC 3.2.1.86
   Arbutin 6-phosphate + Water -> beta-D-glucose 6-phosphate + Hydroquinone  (cytoplasm)
   Genes: KPNIH18_RS23705 or WP_002895865.1 or WP_004148093.1 or WP_002886908.1 or WP_002913829.1 or KPNIH18_RS08965 or KPNIH18_RS18070 or WP_002916322.1 or KPNIH18_RS13370 or WP_002912837.1 or KPNIH18_RS05395 or KPNIH18_RS13530 or WP_002914970.1 or KPNIH18_RS26190 or WP_002914881.1 or WP_002901977.1 or KPNIH18_RS27405 or WP_002895865.1 or WP_004148093.1 or WP_002886908.1 or KPNIH18_RS08965 or WP_002913829.1 or WP_002912837.1 or KPNIH18_RS13370 or WP_002916322.1 or KPNIH18_RS18070 or WP_002914881.1 or KPNIH18_RS26190 or KPNIH18_RS05395 or KPNIH18_RS13530 or WP_002914970.1 or WP_002901977.1 or KPNIH18_RS27405
   MetaNetX MNXR79708

18. alcohol dehydrogenase (ethanol), EC 1.1.1.1, 1.1.1.71
   Ethanol + Nicotinamide adenine dinucleotide <-> Acetaldehyde + proton + Nicotinamide adenine dinucleotide - reduced  (cytoplasm)
   Genes: WP_002904422.1 or KPNIH18_RS0128865 or KPNIH18_RS14060 or WP_004151427.1 or KPNIH18_RS14630 or WP_004151164.1 or WP_002901258.1 or KPNIH18_RS04275 or KPNIH18_RS06900 or WP_002886990.1 or KPNIH18_RS15450 or WP_002901714.1 or KPNIH18_RS17265 or WP_004151585.1 or KPNIH18_RS06900 or WP_002901714.1 or WP_002886990.1 or KPNIH18_RS15450 or KPNIH18_RS17265 or WP_004151585.1 or WP_002901258.1 or KPNIH18_RS04275 or WP_004151427.1 or KPNIH18_RS14630 or WP_004151164.1 or WP_002904422.1 or KPNIH18_RS0128865 or KPNIH18_RS14060
   Rhea 25293; KEGG R00754; MetaNetX MNXR95725

19. Aldehyde Dehydrogenase (Acetaldehyde, NAD), EC 1.2.1.3, 1.2.1.5
   Acetaldehyde + Water + Nicotinamide adenine dinucleotide -> Acetate + 2 proton + Nicotinamide adenine dinucleotide - reduced  (cytoplasm)
   Genes: WP_004151779.1 or WP_004151810.1 or KPNIH18_RS05125 or WP_004151035.1 or KPNIH18_RS18210 or KPNIH18_RS24015 or WP_004151568.1 or WP_004150814.1 or WP_004152003.1 or WP_002915818.1 or WP_002901243.1
   Rhea 25297; KEGG R00710; MetaNetX MNXR95749

20. Acetyl Coenzyme A Synthetase, EC 6.2.1.1
   Acetate + ATP + Coenzyme A -> Acetyl-CoA + AMP + Diphosphate  (cytoplasm)
   Genes: KPNIH18_RS12000 or WP_002885145.1
   Rhea 23179; KEGG R00235; MetaNetX MNXR95413

21. pyruvate dehydrogenase (dihydrolipoamide) reversible, EC 2.3.1.12
   S-Acetyldihydrolipoamide + Coenzyme A <-> Acetyl-CoA + dihydrolipoamide  (cytoplasm)
   Genes: KPNIH18_RS21690 or KPNIH18_RS06455
   MetaNetX MNXR55828

22. pyruvate dehydrogenase (dihydrolipoamide dehydrogenase), EC 1.8.1.4
   dihydrolipoamide + Nicotinamide adenine dinucleotide -> proton + lipoamide + Nicotinamide adenine dinucleotide - reduced  (cytoplasm)
   Genes: KPNIH18_RS06460 or WP_004151782.1
   MetaNetX MNXR55548

23. Thiamin diphosphate carboxylase
   Acetaldehyde + Thiamine diphosphate <-> Hydroxy ethyl Thiamin diphosphate  (cytoplasm)
   Genes: KPNIH18_RS26600 or KPNIH18_RS26600
   MetaNetX MNXR73687

24. aldehyde dehydrogenase D glyceraldehyde NAD
   D-Glyceraldehyde + Water + Nicotinamide adenine dinucleotide -> D-glycerate + 2 proton + Nicotinamide adenine dinucleotide - reduced  (cytoplasm)
   Genes: WP_002901243.1 or WP_002915818.1 or WP_004151779.1 or WP_004151810.1 or KPNIH18_RS05125 or WP_004151035.1 or WP_004152003.1 or WP_004150814.1 or KPNIH18_RS18210 or WP_004151568.1 or KPNIH18_RS24015

25. 6-phospho-beta-glucosidase, EC 3.2.1.86
   6-Phospho-beta-D-glucosyl-(1,4)-D-glucose + Water -> D-Glucose 6-phosphate + D-glucose  (cytoplasm)
   Genes: WP_002901977.1 or KPNIH18_RS27405 or WP_002916322.1 or WP_002912837.1 or KPNIH18_RS13370 or KPNIH18_RS18070 or WP_002914881.1 or KPNIH18_RS13530 or KPNIH18_RS05395 or WP_002914970.1 or KPNIH18_RS26190 or KPNIH18_RS08965 or WP_002913829.1 or WP_004148093.1 or WP_002895865.1 or WP_002886908.1 or WP_002895865.1 or WP_004148093.1 or WP_002886908.1 or WP_002913829.1 or KPNIH18_RS08965 or KPNIH18_RS18070 or WP_002912837.1 or KPNIH18_RS13370 or WP_002916322.1 or KPNIH18_RS26190 or WP_002914970.1 or KPNIH18_RS05395 or KPNIH18_RS13530 or WP_002914881.1 or WP_002901977.1 or KPNIH18_RS27405
   MetaNetX MNXR93692

26. aldose 1-epimerase (glucose), reversible, EC 5.1.3.3
   beta D-glucose <-> D-glucose  (cytoplasm)
   Genes: WP_002914015.1 or KPNIH18_RS18605 or KPNIH18_RS18590
   MetaNetX MNXR93728

27. Hexokinase (D-Glucose:ATP), EC 2.7.1.1, 2.7.1.2
   ATP + D-glucose -> ADP + D-Glucose 6-phosphate + proton  (cytoplasm)
   Genes: KPNIH18_RS10335 or KPNIH18_RS26610 or WP_002913377.1
   Rhea 17828; KEGG R00299; MetaNetX MNXR100612

28. Enolase, EC 4.2.1.11
   D-Glycerate 2-phosphate <-> Water + Phosphoenolpyruvate  (cytoplasm)
   Genes: 1128952.3.936_3.peg
   Rhea 10167; KEGG R00658; MetaNetX MNXR97932

29. Pyruvate Kinase, EC 2.7.1.40
   ADP + proton + Phosphoenolpyruvate -> ATP + Pyruvate  (cytoplasm)
   Genes: 1128952.3.1603_36.peg or 1128952.3.2806_36.peg
   Rhea 18160; KEGG R00200; MetaNetX MNXR103371

30. L-Lactate Dehydrogenase, EC 1.1.1.27
   L-lactate + Nicotinamide adenine dinucleotide <-> proton + Nicotinamide adenine dinucleotide - reduced + Pyruvate  (cytoplasm)
   Genes: KPNIH18_RS15430 or KPNIH18_RS14350 or WP_002904491.1 or KPNIH18_RS06155 or KPNIH18_RS15430 or KPNIH18_RS14350 or WP_002904491.1 or KPNIH18_RS06155
   Rhea 23447; KEGG R00703; MetaNetX MNXR101040

31. phosphoenolpyruvate synthase, EC 2.7.9.2
   ATP + Water + Pyruvate -> AMP + 2 proton + Phosphoenolpyruvate + hydrogenphosphate  (cytoplasm)
   Genes: KPNIH18_RS14435 or WP_002909055.1
   MetaNetX MNXR4414

32. fructose-1-phosphate kinase, EC 2.7.1.56
   ATP + D-Fructose 1-phosphate -> ADP + D-Fructose 1,6-bisphosphate + proton  (cytoplasm)
   Genes: (unknown gene and (KPNIH18_RS27295 or WP_002912941.1 or WP_002917970.1)) or KPNIH18_RS18600 or WP_002895144.1
   MetaNetX MNXR2301

33. Glucose-1-phosphatase, irreversible
   D-Glucose 1-phosphate + Water -> D-glucose + hydrogenphosphate  (cytoplasm)
   Genes: KPNIH18_RS07290

34. glucose-1-phosphate adenylyltransferase, EC 2.7.7.27
   ATP + D-Glucose 1-phosphate + proton -> ADP alpha-D-glucoside(2-) + Diphosphate  (cytoplasm)
   Genes: (WP_004151409.1 or KPNIH18_RS16910) and unknown gene
   MetaNetX MNXR33815

35. ATPD-glucose 6-phosphotransferase, EC 2.7.1.1
   ATP + beta D-glucose -> ADP + beta-D-glucose 6-phosphate + proton  (cytoplasm)
   Genes: KPNIH18_RS10335 or WP_002913377.1 or KPNIH18_RS26610
   MetaNetX MNXR5673

36. 3-Phospho-D-erythronate hydro-lyase
   3-Phospho-D-erythronate <-> Water + Phosphoenol-4-deoxy-3-tetrulosonate  (cytoplasm)
   Genes: KPNIH18_RS27000 or WP_004151109.1

37. Phosphofructokinase, EC 2.7.1.11
   ATP + D-Tagatose 6-phosphate -> ADP + proton + D-Tagatose 1,6-biphosphate  (cytoplasm)
   Genes: (unknown gene and (WP_002912941.1 or KPNIH18_RS27295 or WP_002917970.1)) or KPNIH18_RS10210 or KPNIH18_RS10365 or WP_002910406.1 or WP_002895144.1 or KPNIH18_RS18600
   MetaNetX MNXR4173

Genes: WP_002916322.1, WP_002912837.1, KPNIH18_RS13370, KPNIH18_RS18070, WP_002914881.1, WP_002914970.1, KPNIH18_RS05395, KPNIH18_RS13530, KPNIH18_RS26190, WP_002901977.1, KPNIH18_RS27405, WP_004148093.1, WP_002895865.1, WP_002886908.1, KPNIH18_RS08965, WP_002913829.1, KPNIH18_RS23705, KPNIH18_RS12000, WP_002885145.1, KPNIH18_RS07180, WP_002904422.1, KPNIH18_RS0128865, KPNIH18_RS14060, WP_004151427.1, KPNIH18_RS14630, WP_004151164.1, WP_002901258.1, KPNIH18_RS04275, KPNIH18_RS06900, WP_002886990.1, KPNIH18_RS15450, WP_002901714.1, KPNIH18_RS17265, WP_004151585.1, WP_004151779.1, WP_004151810.1, KPNIH18_RS05125, WP_004151035.1, KPNIH18_RS18210, KPNIH18_RS24015, WP_004151568.1, WP_004150814.1, WP_004152003.1, WP_002915818.1, WP_002901243.1, 1128952.3.936_3.peg, 1128952.3.1199_5.peg, 1128952.3.1993_5.peg, 1128952.3.60_4.peg, 1128952.3.3031_8.peg, 1128952.3.4352_10.peg, KPNIH18_RS27295, WP_002912941.1, WP_002917970.1, KPNIH18_RS18600, WP_002895144.1, KPNIH18_RS07290, WP_002884631.1, KPNIH18_RS11680, WP_002914015.1, KPNIH18_RS18605, KPNIH18_RS18590, 1128952.3.5086_12.peg, WP_004151409.1, KPNIH18_RS16910, KPNIH18_RS10335, KPNIH18_RS26610, WP_002913377.1, KPNIH18_RS15430, KPNIH18_RS14350, WP_002904491.1, KPNIH18_RS06155, KPNIH18_RS21690, KPNIH18_RS06455, KPNIH18_RS06460, WP_004151782.1, KPNIH18_RS27000, WP_004151109.1, 1128952.3.2752_23.peg, 1128952.3.3621_22.peg, 1128952.3.3652_22.peg, KPNIH18_RS10210, KPNIH18_RS10365, WP_002910406.1, 1128952.3.3350_27.peg, 1128952.3.1992_30.peg, 1128952.3.1407_33.peg, 1128952.3.1903_33.peg, 1128952.3.4097_33.peg, 1128952.3.4471_34.peg, KPNIH18_RS18860, KPNIH18_RS14435, WP_002909055.1, 1128952.3.1603_36.peg, 1128952.3.2806_36.peg, KPNIH18_RS26600, 1128952.3.4348_45.peg

Subsystem: Glycolysis/gluconeogenesis